One subsystem of tarmodelspmobe (hongzhonglu/AlphaGEM), a genome-scale metabolic model of an organism or community that the file does not name: 6 reactions and 3 genes.

1. Putative lipoate-protein ligase A (EC 6.3.1.20) (Altered inheritance rate of mitochondria protein 22)
   ATP + H+ + (R)-Lipoate -> diphosphate + Lipoyl-AMP  (cytosol)
   Genes: O13629
   Note: added after new annotation (PR #142)

2. [lipoyl-carrier protein]-L-lysine:lipoate ligase (AMP-forming), EC 6.3.1.20
   ATP + (R)-Lipoate + Apoprotein -> AMP + diphosphate + Protein N6-(lipoyl)lysine  (cytosol)
   Genes: O13629
   Note: added after new annotation (PR #142)

3. octanoyl-[acp]:protein N6-octanoyltransferase, EC 2.3.1.181
   octanoyl-ACP + Apoprotein <-> ACP1 + Protein N6-(octanoyl)lysine  (mitochondrion)
   Genes: O36017
   Note: added after new annotation (PR #142)

4. lipoyl-[acp]:protein N6-lipoyltransferase, EC 2.3.1.181
   Apoprotein + Lipoyl-[acp] <-> ACP1 + Protein N6-(lipoyl)lysine  (mitochondrion)
   Genes: O36017
   Note: added after new annotation (PR #142)

5. protein N6-(octanoyl)lysine:sulfur sulfurtransferase, EC 2.8.1.8
   2 S-adenosyl-L-methionine + Protein N6-(octanoyl)lysine + 2 Sulfur donor <-> 2 L-methionine + Protein N6-(lipoyl)lysine + 2 5'-Deoxyadenosine  (mitochondrion)
   Genes: O13642
   Note: added after new annotation (PR #142)

6. octanoyl-[acp]:sulfur sulfurtransferase, EC 2.8.1.8
   octanoyl-ACP + 2 S-adenosyl-L-methionine + 2 Sulfur donor <-> 2 L-methionine + Lipoyl-[acp] + 2 5'-Deoxyadenosine  (mitochondrion)
   Genes: O13642
   Note: added after new annotation (PR #142)

Genes: O13629, O36017, O13642

Subsystem: Lipoic acid metabolism